A KEGG organism pathway
Organism: Erythranthe guttata (spotted monkey flower) (Eukaryotes > Plants > Eudicots > Lopseed family) (part 13 of 13)
Genes are placed on KEGG's reference pathway by orthology. The organism may not use every step.

Further reactions:
* trans-3-Chloroacrylic acid <=> trans-3-Chloroallyl aldehyde. trans-3-Chloroallyl aldehyde + H2O <=> trans-3-Chloroacrylic acid + 2 H+ (R05237, EC 1.2.1.3). Catalysed by aldehyde dehydrogenase (NAD+): 105952211, 105964154, 105964845, ALDH3F1, ALDH3H1, 105974327, 105974754.
* trans-3-Chloroallyl aldehyde <=> trans-3-Chloro-2-propene-1-ol. trans-3-Chloro-2-propene-1-ol + NAD+ <=> trans-3-Chloroallyl aldehyde + NADH + H+ (R05233, EC 1.1.1.1). Catalysed by alcohol dehydrogenase: 105960042, 105975019; S-(hydroxymethyl)glutathione dehydrogenase / alcohol dehydrogenase: HOT5, 105950802, 105958776, 105977073.
* cis-3-Chloroacrylic acid <=> cis-3-Chloroallyl aldehyde. cis-3-Chloroallyl aldehyde + H2O <=> cis-3-Chloroacrylic acid + 2 H+ (R05238, EC 1.2.1.3). Catalysed by aldehyde dehydrogenase (NAD+): 105952211, 105964154, 105964845, ALDH3F1, ALDH3H1, 105974327, 105974754.
* cis-3-Chloroallyl aldehyde <=> cis-3-Chloro-2-propene-1-ol. cis-3-Chloro-2-propene-1-ol + NAD+ <=> cis-3-Chloroallyl aldehyde + NADH + H+ (R05234, EC 1.1.1.1). Catalysed by alcohol dehydrogenase: 105960042, 105975019; S-(hydroxymethyl)glutathione dehydrogenase / alcohol dehydrogenase: HOT5, 105950802, 105958776, 105977073.
* Chloroacetic acid <=> Chloroacetaldehyde. Chloroacetaldehyde + NAD+ + H2O <=> Chloroacetic acid + NADH + H+ (R05286, EC 1.2.1.3). Catalysed by aldehyde dehydrogenase (NAD+): 105952211, 105964154, 105964845, ALDH3F1, ALDH3H1, 105974327, 105974754.
* 1-Phosphatidyl-1D-myo-inositol 3,5-bisphosphate <=> 1-Phosphatidyl-1D-myo-inositol 3-phosphate. ATP + 1-Phosphatidyl-1D-myo-inositol 3-phosphate <=> ADP + 1-Phosphatidyl-1D-myo-inositol 3,5-bisphosphate (R05802, EC 2.7.1.150). Catalysed by 1-phosphatidylinositol-3-phosphate 5-kinase: 105948599, 105953345, 105965961, 105970903, 105973039, FAB1D (105974310), 105975747.
* L-Allothreonine <=> Glycine. L-Allothreonine <=> Glycine + Acetaldehyde (R06171, EC 4.1.2.48). Catalysed by threonine aldolase: THA2.
* Kaempferol <=> Quercetin. Kaempferol + [Reduced NADPH---hemoprotein reductase] + Oxygen <=> Quercetin + [Oxidized NADPH---hemoprotein reductase] + H2O (R06538, EC 1.14.14.82). Catalysed by flavonoid 3'-monooxygenase: TT7, 105973421.
* Cyanidin <=> Leucocyanidin. Cyanidin + Succinate + CO2 + 2 H2O <=> Leucocyanidin + 2-Oxoglutarate + Oxygen + H+ (R05036, EC 1.14.20.4). Catalysed by anthocyanidin synthase: LDOX.
* Leucocyanidin <=> Taxifolin. Leucocyanidin + NADP+ <=> Taxifolin + NADPH + H+ (R03636, EC 1.1.1.219). Catalysed by bifunctional dihydroflavonol 4-reductase/flavanone 4-reductase: 105965285.
* Leucocyanidin <=> Taxifolin. Leucocyanidin + 2-Oxoglutarate + Oxygen <=> Taxifolin + Succinate + CO2 + H2O (R05723, EC 1.14.20.4). Catalysed by anthocyanidin synthase: LDOX.
* 1-(1-Alkenyl)-sn-glycero-3-phosphoethanolamine <=> O-1-Alk-1-enyl-2-acyl-sn-glycero-3-phosphoethanolamine. O-1-Alk-1-enyl-2-acyl-sn-glycero-3-phosphoethanolamine + H2O <=> 1-(1-Alkenyl)-sn-glycero-3-phosphoethanolamine + Carboxylate (R07379, EC 3.1.1.4). Catalysed by secretory phospholipase A2: PLA2-ALPHA; TAG lipase / steryl ester hydrolase / phospholipase A2 / LPA acyltransferase: 105949337, 105976707.
* Teasterone <=> Cathasterone. Cathasterone + Oxygen + Reduced acceptor <=> Teasterone + H2O + Acceptor (R07431, EC 1.14.-.-). Catalysed by 3-epi-6-deoxocathasterone 23-monooxygenase: ROT3; 3-epi-6-deoxocathasterone 23-monooxygenase: CYP90D1.
* Cathasterone <=> 6-Oxocampestanol. 6-Oxocampestanol + Oxygen + NADPH <=> Cathasterone + NADP+ + H2O (R07430, EC 1.14.13.-). Catalysed by steroid 22S-hydroxylase: DWF4.
* Campestanol <=> 6-Deoxocathasterone. Campestanol + Oxygen + [Reduced NADPH---hemoprotein reductase] <=> 6-Deoxocathasterone + [Oxidized NADPH---hemoprotein reductase] + H2O (R07454, EC 1.14.14.178). Catalysed by steroid 22S-hydroxylase: DWF4; steroid 22S-hydroxylase: CYP724A1, 105976276.
* Typhasterol <=> Castasterone. Typhasterol + NADPH + H+ + Oxygen <=> Castasterone + NADP+ + H2O (R07470, EC 1.14.-.-). Catalysed by typhasterol/6-deoxotyphasterol 2alpha-hydroxylase: 105976033.
* 9-cis-Retinol <=> 9-cis-Retinal. 9-cis-Retinol + NADP+ <=> 9-cis-Retinal + NADPH + H+ (R08383, EC 1.1.1.-). Catalysed by dehydrogenase/reductase SDR family member 4: IBR1.
* N-Acetyl-D-galactosamine <=> N-Acetyl-alpha-D-galactosamine 1-phosphate. N-Acetyl-D-galactosamine + ATP <=> N-Acetyl-alpha-D-galactosamine 1-phosphate + ADP (R08967, EC 2.7.1.157). Catalysed by N-acetylgalactosamine kinase: GALK (105960638).
* 7(1)-Hydroxychlorophyll a <=> Chlorophyll b. 7(1)-Hydroxychlorophyll a + NAD+ <=> Chlorophyll b + NADH + H+ (R09069, EC 1.1.1.294). Catalysed by chlorophyll(ide) b reductase: NYC1, NOL, 105972473.
* Chlorophyll b <=> Chlorophyllide b. Chlorophyllide b + Phytyl diphosphate <=> Chlorophyll b + Diphosphate (R09067, EC 2.5.1.62). Catalysed by chlorophyll/bacteriochlorophyll a synthase: G4.
* Chlorophyll b <=> Chlorophyllide b. Chlorophyll b + H2O <=> Chlorophyllide b + Phytol (R09068, EC 3.1.1.14). Catalysed by chlorophyllase: 105949808, 105950913, CLH2.
* 7(1)-Hydroxychlorophyll a <=> Chlorophyll b. 7(1)-Hydroxychlorophyll a + NADP+ <=> Chlorophyll b + NADPH + H+ (R09070, EC 1.1.1.294). Catalysed by chlorophyll(ide) b reductase: NYC1, NOL, 105972473.
* 7(1)-Hydroxychlorophyll a <=> Chlorophyll a. 7(1)-Hydroxychlorophyll a + 2 Reduced ferredoxin + 2 H+ <=> Chlorophyll a + 2 Oxidized ferredoxin + H2O (R09071, EC 1.17.7.2). Catalysed by 7-hydroxymethyl chlorophyll a reductase: HCAR (105950314).
* Links Long-chain acyl-CoA and CoA. Long-chain acyl-CoA + H2O <=> Long-chain fatty acid + CoA (R09450, EC 3.1.2.2). Catalysed by acyl-coenzyme A thioesterase 1/2/4: 105960549.
* Leukotriene C4 <=> Leukotriene D4. Leukotriene C4 + H2O <=> Leukotriene D4 + L-Glutamate (R09875, EC 3.4.19.14). Catalysed by gamma-glutamyltranspeptidase / glutathione hydrolase / leukotriene-C4 hydrolase: 105952122, 105952123, 105954540, GGT1, 105965492, 105969274.
* Linamarin <=> Acetone cyanohydrin. Linamarin + H2O <=> Acetone cyanohydrin + beta-D-Glucose (R10040, EC 3.2.1.21). Catalysed by beta-glucosidase: 105948758, BGLU41, 105951189, 105951330, BGLU42, 105952333, 105955151, 105964723, 105964726, 105964727, 105967435, 105967638, 105969675, 105970933, 105977275; beta-glucosidase: 105949914, 105949915, 105955906, 105956838, 105958113, 105960041, 105969744, 105971158; beta-glucosidase: 105954907, 105970332.
* Very-long-chain (3R)-3-hydroxyacyl-CoA <=> Very-long-chain 3-oxoacyl-CoA. Very-long-chain (3R)-3-hydroxyacyl-CoA + NADP+ <=> Very-long-chain 3-oxoacyl-CoA + NADPH + H+ (R10826, EC 1.1.1.330). Catalysed by 17beta-estradiol 17-dehydrogenase / very-long-chain 3-oxoacyl-CoA reductase: 105969980, 105970987, 105974769.
* Very-long-chain (3R)-3-hydroxyacyl-CoA <=> Very-long-chain trans-2,3-dehydroacyl-CoA. Very-long-chain (3R)-3-hydroxyacyl-CoA <=> Very-long-chain trans-2,3-dehydroacyl-CoA + H2O (R10827, EC 4.2.1.134). Catalysed by very-long-chain (3R)-3-hydroxyacyl-CoA dehydratase: 105949163, PAS2 (105957372).
* 1-Phosphatidyl-1D-myo-inositol 3,5-bisphosphate <=> 1-Phosphatidyl-1D-myo-inositol 5-phosphate. 1-Phosphatidyl-1D-myo-inositol 3,5-bisphosphate + H2O <=> 1-Phosphatidyl-1D-myo-inositol 5-phosphate + Orthophosphate (R10928, EC 3.1.3.95). Catalysed by myotubularin-related protein 1/2: 105957315.
* (S)-2-Aminobutanoate <=> 2-Oxobutanoate. (S)-2-Aminobutanoate + 2-Oxoglutarate <=> 2-Oxobutanoate + L-Glutamate (R10991, EC 2.6.1.42). Catalysed by branched-chain amino acid aminotransferase: 105961569, 105972740, 105973706.
* (S)-2-Aminobutanoate <=> 2-Oxobutanoate. L-Alanine + 2-Oxobutanoate <=> Pyruvate + (S)-2-Aminobutanoate (R10992, EC 2.6.1.44). Catalysed by alanine-glyoxylate transaminase / (R)-3-amino-2-methylpropionate-pyruvate transaminase: 105953158, 105960066, AGT2.
* (S)-2-Aminobutanoate <=> gamma-L-Glutamyl-L-2-aminobutyrate. ATP + L-Glutamate + (S)-2-Aminobutanoate <=> ADP + Orthophosphate + gamma-L-Glutamyl-L-2-aminobutyrate (R10993, EC 6.3.2.2). Catalysed by glutamate---cysteine ligase: GSH1.
* gamma-L-Glutamyl-L-2-aminobutyrate <=> Ophthalmate. ATP + gamma-L-Glutamyl-L-2-aminobutyrate + Glycine <=> ADP + Orthophosphate + Ophthalmate (R10994, EC 6.3.2.3). Catalysed by glutathione synthase: GSH2.
* 1-Phosphatidyl-1D-myo-inositol 3,5-bisphosphate <=> 1-Phosphatidyl-1D-myo-inositol 3-phosphate. 1-Phosphatidyl-1D-myo-inositol 3,5-bisphosphate + H2O <=> 1-Phosphatidyl-1D-myo-inositol 3-phosphate + Orthophosphate (R12124, EC 3.1.3.-). Catalysed by phosphatidylinositol 3,5-bisphosphate 5-phosphatase: 105970918, ATSAC1 (105974354), 105975719.
* (R)-3-(3,4-Dihydroxyphenyl)lactate <=> 3-(3,4-Dihydroxyphenyl)pyruvate. (R)-3-(3,4-Dihydroxyphenyl)lactate + NADP+ <=> 3-(3,4-Dihydroxyphenyl)pyruvate + NADPH + H+ (R12252, EC 1.1.1.237). Catalysed by hydroxyphenylpyruvate reductase: 105975669.
* Polyprenol <=> Dolichol. Dolichol + NADP+ <=> Polyprenol + NADPH + H+ (R12299, EC 1.3.1.94). Catalysed by 3-oxo-5-alpha-steroid 4-dehydrogenase 3 / polyprenol reductase: 105965119.
* Dolichol <=> Dolichyl phosphate. CTP + Dolichol <=> CDP + Dolichyl phosphate (R01018, EC 2.7.1.108). Catalysed by dolichol kinase: 105958720.
* Dolichal <=> ditrans,polycis-Polyprenal. Dolichal + NADP+ <=> ditrans,polycis-Polyprenal + NADPH + H+ (R13444, EC 1.3.1.94). Catalysed by 3-oxo-5-alpha-steroid 4-dehydrogenase 3 / polyprenol reductase: 105965119.
* C22972 <=> C22966 + Hexadecanoic acid. C22972 + H2O <=> C22966 + Hexadecanoic acid (R12687, EC 3.-.-.-). Catalysed by GPI inositol-deacylase: 105969858.
* C22966 <=> C22967. C22966 + H2O <=> C22967 + Unsaturated fatty acid (R13395, EC 3.1.1.-). Catalysed by post-GPI attachment to proteins factor 3: 105968858, 105971663, 105977922.
* Daidzin <=> Daidzein. Daidzin + H2O <=> Daidzein + beta-D-Glucose (R13051, EC 3.2.1.21). Catalysed by beta-glucosidase: 105949914, 105949915, 105955906, 105956838, 105958113, 105960041, 105969744, 105971158; beta-glucosidase: 105954907, 105970332.
* Acyl-[acyl-carrier protein] + Malonyl-[acyl-carrier protein] <=> 3-Oxoacyl-[acyl-carrier protein] + CO2 + Acyl-carrier protein (R02768, EC 2.3.1.179). Catalysed by 3-oxoacyl-[acyl-carrier-protein] synthase II: KASI, 105955397, 105968014, 105970259, 105970977, 105973614.

Other genes on the map:
* 105964105: cytochrome b-c1 complex subunit Rieske-4, mitochondrial-like [K00411; EC 7.1.1.8]
* 105968047: cytochrome b-c1 complex subunit Rieske-4, mitochondrial-like [K00411; EC 7.1.1.8]
* 105968979: cytochrome b-c1 complex subunit Rieske-4, mitochondrial-like [K00411; EC 7.1.1.8]
* 105961038: cytochrome c1-2, heme protein, mitochondrial-like [K00413]
* 105970220: cytochrome c1-2, heme protein, mitochondrial [K00413]
* 105972363: cytochrome c1-2, heme protein, mitochondrial-like isoform X1 [K00413]
* 105949628: cytochrome b-c1 complex subunit 6 [K00416]
* 105960155: cytochrome b-c1 complex subunit 6-like [K00416]
* 105967231: cytochrome b-c1 complex subunit 7 [K00417]
* 105975302: cytochrome b-c1 complex subunit 7 [K00417]
* 105970173: cytochrome b-c1 complex subunit 9 [K00419]
* 105948605: LOW QUALITY PROTEIN: ATPase 11, plasma membrane-type-like [K01535; EC 7.1.2.1]
* HA3 (105958137): plasma membrane ATPase 4 [K01535; EC 7.1.2.1]
* HA11 (105959802): plasma membrane ATPase 3 [K01535; EC 7.1.2.1]
* 105961692: plasma membrane ATPase 1-like isoform X1 [K01535; EC 7.1.2.1]
* 105964174: ATPase 8, plasma membrane-type-like isoform X1 [K01535; EC 7.1.2.1]
* 105971546: ATPase 8, plasma membrane-type isoform X1 [K01535; EC 7.1.2.1]
* 105972351: plasma membrane ATPase 4 [K01535; EC 7.1.2.1]
* 105975299: plasma membrane ATPase 4-like [K01535; EC 7.1.2.1]
* 105976585: plasma membrane ATPase 4-like isoform X1 [K01535; EC 7.1.2.1]
* PDE334 (105977085): ATP synthase subunit b', chloroplastic [K02109]
* ATPD (105950977): ATP synthase delta chain, chloroplastic [K02113]
* 105963938: uncharacterized protein LOC105963938 [K02113]
* 105962033: ATP synthase gamma chain, chloroplastic-like [K02115]
* ATPC1 (105968748): ATP synthase gamma chain, chloroplastic [K02115]
* 105954222: ATP synthase subunit beta, mitochondrial [K02133; EC 7.1.2.2]
* 105966062: ATP synthase subunit beta, mitochondrial-like [K02133; EC 7.1.2.2]
* 105977797: ATP synthase subunit delta', mitochondrial [K02134]
* 105976030: ATP synthase subunit epsilon, mitochondrial [K02135]
* ATP3 (105973487): ATP synthase subunit gamma, mitochondrial [K02136]
* ATP5 (105967305): ATP synthase subunit O, mitochondrial [K02137]
* 105949031: ATP synthase subunit d, mitochondrial-like [K02138]
* 105959148: ATP synthase subunit d, mitochondrial [K02138]
* 105952864: uncharacterized protein LOC105952864 [K02140]
* 105974508: uncharacterized protein LOC105974508 [K02140]
* 105955468: V-type proton ATPase subunit H-like [K02144]
* 105955632: V-type proton ATPase subunit H-like [K02144]
* 105955298: V-type proton ATPase catalytic subunit A [K02145; EC 7.1.2.2]
* 105975667: V-type proton ATPase catalytic subunit A [K02145; EC 7.1.2.2]
* 105960961: V-type proton ATPase subunit d1 [K02146]
* 105961685: V-type proton ATPase subunit d1-like [K02146]
* 105954647: V-type proton ATPase subunit B 2 [K02147]
* 105957790: V-type proton ATPase subunit B 2-like [K02147]
* DET3 (105972353): V-type proton ATPase subunit C [K02148]
* 105953138: V-type proton ATPase subunit D [K02149]
* 105959044: V-type proton ATPase subunit E [K02150]
* 105967903: V-type proton ATPase subunit E-like [K02150]
* 105970199: V-type proton ATPase subunit E-like [K02150]
* 105952678: V-type proton ATPase subunit F [K02151]
* 105974267: V-type proton ATPase subunit G-like [K02152]
* 105977819: V-type proton ATPase subunit G 1 [K02152]
* 105961946: V-type proton ATPase subunit e1 [K02153]
* 105969083: V-type proton ATPase subunit e1-like [K02153]
* 105949129: V-type proton ATPase subunit a1-like [K02154]
* 105957683: V-type proton ATPase subunit a3-like [K02154]
* VHA-A1 (105959153): V-type proton ATPase subunit a1-like [K02154]
* 105954602: V-type proton ATPase 16 kDa proteolipid subunit [K02155]
* 105959563: V-type proton ATPase 16 kDa proteolipid subunit [K02155]
* 105965316: cytochrome c oxidase assembly protein COX11, mitochondrial [K02258]
* 105968650: cytochrome c oxidase copper chaperone 2 [K02260]
* 105971535: LOW QUALITY PROTEIN: cytochrome c oxidase subunit 2 [K02261]
* 105972376: putative cytochrome c oxidase subunit 5b-like [K02265]
* 105976060: cytochrome c oxidase subunit 5b-1, mitochondrial [K02265]
* 105953499: cytochrome c oxidase subunit 6a, mitochondrial [K02266]
* 105958374: cytochrome c oxidase subunit 6b-2-like [K02267]
* COX6B (105959347): cytochrome c oxidase subunit 6b-1-like [K02267]
* 105961377: cytochrome c oxidase subunit 6b-2 [K02267]
* PETE1 (105950756): plastocyanin-like [K02638]
* DRT112 (105959608): plastocyanin-like [K02638]
* 105959059: ferredoxin, root R-B1-like [K02639]
* 105960179: ferredoxin-A-like [K02639]
* FDC1 (105961888): ferredoxin [K02639]
* 105962920: ferredoxin, root R-B1-like [K02639]
* 105970077: ferredoxin-A-like [K02639]
* 105970098: ferredoxin, root R-B1-like [K02639]
* 105977578: ferredoxin, root R-B2-like [K02639]
* FDC2 (105978095): ferredoxin [K02639]
* 105948777: ferredoxin--NADP reductase, root isozyme, chloroplastic-like [K02641; EC 1.18.1.2]
* RFNR2 (105951336): ferredoxin--NADP reductase, root-type isozyme, chloroplastic [K02641; EC 1.18.1.2]
* FNR1 (105965082): ferredoxin--NADP reductase, leaf-type isozyme, chloroplastic [K02641; EC 1.18.1.2]
* 105953333: photosystem I reaction center subunit II, chloroplastic-like [K02692]
* 105961787: photosystem I reaction center subunit II, chloroplastic-like [K02692]
* PSAE-2 (105950213): photosystem I reaction center subunit IV, chloroplastic [K02693]
* PSAE-1 (105951607): photosystem I reaction center subunit IV B, chloroplastic [K02693]
* PSAF (105948794): photosystem I reaction center subunit III, chloroplastic [K02694]
* 105972287: photosystem I reaction center subunit VI, chloroplastic-like [K02695]
* PSAH-1 (105975671): photosystem I reaction center subunit VI, chloroplastic-like [K02695]
* PSAK (105948882): photosystem I reaction center subunit psaK, chloroplastic [K02698]
* PSAL (105965767): photosystem I reaction center subunit XI, chloroplastic [K02699]
* PSAN (105973219): photosystem I reaction center subunit N, chloroplastic [K02701]
* 105972371: oxygen-evolving enhancer protein 1, chloroplastic [K02716]
* PPL1 (105949670): psbP-like protein 1, chloroplastic [K02717]
* 105951281: oxygen-evolving enhancer protein 2, chloroplastic-like [K02717]
* PSBP-1 (105951864): LOW QUALITY PROTEIN: oxygen-evolving enhancer protein 2, chloroplastic-like [K02717]
* PSBW (105952560): photosystem II reaction center W protein, chloroplastic [K02721]
* PSBY (105974735): photosystem II core complex proteins psbY, chloroplastic [K02723]
* PSBR (105962122): photosystem II 10 kDa polypeptide, chloroplastic [K03541]
* 105973008: photosystem II 22 kDa protein, chloroplastic-like [K03542]
* 105974401: photosystem II 22 kDa protein, chloroplastic-like [K03542]
* 105975981: V-type proton ATPase subunit c''2 [K03661]
* NDB3 (105951492): external alternative NAD(P)H-ubiquinone oxidoreductase B2, mitochondrial-like [K03885; EC 1.6.5.9]
* 105959039: internal alternative NAD(P)H-ubiquinone oxidoreductase A1, mitochondrial-like [K03885; EC 1.6.5.9]
* 105968433: internal alternative NAD(P)H-ubiquinone oxidoreductase A2, mitochondrial-like [K03885; EC 1.6.5.9]
* 105972072: external alternative NAD(P)H-ubiquinone oxidoreductase B4, mitochondrial [K03885; EC 1.6.5.9]
* 105972075: external alternative NAD(P)H-ubiquinone oxidoreductase B1, mitochondrial [K03885; EC 1.6.5.9]
* 105966615: NADH dehydrogenase [ubiquinone] iron-sulfur protein 4, mitochondrial-like isoform X1 [K03937]
* FRO1 (105973584): NADH dehydrogenase [ubiquinone] iron-sulfur protein 4, mitochondrial [K03937]
* 105953871: NADH dehydrogenase [ubiquinone] iron-sulfur protein 5-B-like [K03938]
* 105955957: NADH dehydrogenase [ubiquinone] iron-sulfur protein 5-B-like [K03938]
* 105977668: NADH dehydrogenase [ubiquinone] iron-sulfur protein 6, mitochondrial [K03939]
* 105970185: NADH dehydrogenase [ubiquinone] 1 alpha subcomplex subunit 1 isoform X1 [K03945]
* 105949199: NADH dehydrogenase [ubiquinone] 1 alpha subcomplex subunit 2 [K03946]
* 105977734: probable NADH dehydrogenase [ubiquinone] 1 alpha subcomplex subunit 5, mitochondrial [K03949]
* 105951774: NADH dehydrogenase [ubiquinone] 1 alpha subcomplex subunit 6 [K03950]
* 105955511: NADH dehydrogenase [ubiquinone] 1 alpha subcomplex subunit 8-A-like [K03952]
* 105951710: NADH dehydrogenase [ubiquinone] 1 alpha subcomplex subunit 9, mitochondrial [K03953]
* 105954807: acyl carrier protein 1, mitochondrial-like [K03955]
* 105955461: acyl carrier protein 2, mitochondrial-like [K03955]
* 105955620: acyl carrier protein 2, mitochondrial-like [K03955]
* MTACP3 (105962186): acyl carrier protein 3, mitochondrial [K03955]
* MTACP-1 (105965452): acyl carrier protein 1, mitochondrial-like [K03955]
* 105972412: NADH dehydrogenase [ubiquinone] 1 beta subcomplex subunit 7 [K03963]
* 105954600: NADH dehydrogenase [ubiquinone] 1 beta subcomplex subunit 9 [K03965]
* 105962769: NADH dehydrogenase [ubiquinone] 1 beta subcomplex subunit 10-B-like [K03966]
* 105961006: glycosylphosphatidylinositol anchor attachment 1 protein [K05289]
* 105964339: putative GPI-anchor transamidase [K05290]
* 105954416: GPI transamidase component PIG-S [K05291]
* 105955973: GPI transamidase component PIG-T homolog [K05292]
* 105966371: phosphatidylinositol glycan anchor biosynthesis class U protein-like isoform X1 [K05293]
* 105960575: cytochrome c [K08738]
* 105962561: cytochrome c-like [K08738]
* PNSL3 (105948855): photosynthetic NDH subunit of lumenal location 3, chloroplastic [K08901]
* PSBQA (105968718): oxygen-evolving enhancer protein 3-1, chloroplastic [K08901]
* PNSL2 (105974796): photosynthetic NDH subunit of lumenal location 2, chloroplastic [K08901]
* PSB27 (105970608): photosystem II repair protein PSB27-H1, chloroplastic [K08902]
* PSB28 (105951777): photosystem II reaction center PSB28 protein, chloroplastic isoform X1 [K08903]
* PSAG (105968847): photosystem I reaction center subunit V, chloroplastic [K08905]
* CYTC6A (105950915): cytochrome c6, chloroplastic [K08906]
* LHCA1 (105955685): chlorophyll a-b binding protein 6, chloroplastic [K08907]
* LHCA2 (105970927): chlorophyll a-b binding protein, chloroplastic isoform X1 [K08908]
* LHCA6 (105970943): chlorophyll a-b binding protein, chloroplastic [K08908]
* LHCA3 (105970367): chlorophyll a-b binding protein 8, chloroplastic [K08909]
* LHCA4 (105972555): chlorophyll a-b binding protein 4, chloroplastic [K08910]
* LHCA5 (105971433): chlorophyll a-b binding protein 4, chloroplastic [K08911]
* 105951382: chlorophyll a-b binding protein of LHCII type 1-like [K08912]
* 105951383: chlorophyll a-b binding protein of LHCII type 1-like [K08912]
* 105951394: chlorophyll a-b binding protein of LHCII type 1-like [K08912]
* 105953534: chlorophyll a-b binding protein 3C, chloroplastic-like [K08912]
* 105956284: chlorophyll a-b binding protein of LHCII type 1-like [K08912]
* 105959758: chlorophyll a-b binding protein of LHCII type 1-like [K08912]
* 105961847: LOW QUALITY PROTEIN: chlorophyll a-b binding protein 1D-like [K08912]
* 105965899: chlorophyll a-b binding protein of LHCII type 1-like isoform X1 [K08912]
* 105966693: chlorophyll a-b binding protein of LHCII type 1-like [K08912]
* 105966703: chlorophyll a-b binding protein of LHCII type 1-like [K08912]
* 105968042: chlorophyll a-b binding protein of LHCII type 1-like [K08912]
* 105968043: LOW QUALITY PROTEIN: chlorophyll a-b binding protein 1D-like [K08912]
* 105968417: chlorophyll a-b binding protein of LHCII type 1-like [K08912]
* 105968418: chlorophyll a-b binding protein of LHCII type 1-like [K08912]
* 105968419: chlorophyll a-b binding protein of LHCII type 1-like [K08912]
* 105968420: chlorophyll a-b binding protein of LHCII type 1-like [K08912]
* 105968421: chlorophyll a-b binding protein of LHCII type 1-like [K08912]
* 105968422: chlorophyll a-b binding protein of LHCII type 1-like [K08912]
* 105977621: chlorophyll a-b binding protein of LHCII type 1-like [K08912]
* 105977736: chlorophyll a-b binding protein of LHCII type 1 [K08912]
* 105951900: chlorophyll a-b binding protein 37, chloroplastic [K08913]
* LHCB3 (105961981): chlorophyll a-b binding protein 13, chloroplastic [K08914]
* 105970040: chlorophyll a-b binding protein CP29.2, chloroplastic [K08915]
* LHCB5 (105974277): chlorophyll a-b binding protein CP26, chloroplastic [K08916]
* 105949588: chlorophyll a-b binding protein CP24 10A, chloroplastic-like [K08917]
* 105956140: chlorophyll a-b binding protein CP24 10A, chloroplastic [K08917]
* 105951255: omega-6 fatty acid desaturase, endoplasmic reticulum isozyme 2-like [K10256; EC 1.14.19.6, 1.14.19.22]
* FAD2 (105955229): omega-6 fatty acid desaturase, endoplasmic reticulum [K10256; EC 1.14.19.6, 1.14.19.22]
* 105964058: probable NADH dehydrogenase [ubiquinone] 1 alpha subcomplex subunit 12 [K11352]
* MEE4 (105950353): LOW QUALITY PROTEIN: NADH dehydrogenase [ubiquinone] 1 alpha subcomplex subunit 13-A [K11353]
* 105959446: chlorophyll a-b binding protein of LHCII type 1 [K14172]
* PSAO (105967889): photosystem I subunit O [K14332]
* 105968236: alpha-(1,4)-fucosyltransferase-like [K14412; EC 2.4.1.65]
* 105974235: alpha-(1,4)-fucosyltransferase [K14412; EC 2.4.1.65]
* 105967418: beta-1,3-galactosyltransferase 15-like [K14413; EC 2.4.1.-]
* 105967632: beta-1,3-galactosyltransferase 15-like [K14413; EC 2.4.1.-]
* 105967668: probable isoprenylcysteine alpha-carbonyl methylesterase ICMEL2 [K15889; EC 3.1.1.-]
* 105972056: isoprenylcysteine alpha-carbonyl methylesterase ICME isoform X1 [K15889; EC 3.1.1.-]
* 105974699: isoprenylcysteine alpha-carbonyl methylesterase ICME [K15889; EC 3.1.1.-]
* 105978180: putative membrane-bound O-acyltransferase C24H6.01c isoform X1 [K25162]

Name of this pathway: Metabolic pathways - Erythranthe guttata (spotted monkey flower)
KEGG pathway egt01100

Modules complete in this genome:
* Lysine biosynthesis, DAP aminotransferase pathway, aspartate => lysine (M00527)
* Tocopherol/tocotorienol biosynthesis, homogentisate + phytyl/geranylgeranyl-PP => tocopherol/tocotorienol (M00112)
* Jasmonic acid biosynthesis (M00113)
* Valine/isoleucine biosynthesis, pyruvate => valine / 2-oxobutanoate => isoleucine (M00019)
* Serine biosynthesis, glycerate-3P => serine (M00020)
* Cysteine biosynthesis, serine => cysteine (M00021)
* Shikimate pathway, phosphoenolpyruvate + erythrose-4P => chorismate (M00022)
* GABA (gamma-Aminobutyrate) shunt (M00027)
* Riboflavin biosynthesis, plants and bacteria, GTP => riboflavin/FMN/FAD (M00125)
* Ethylene biosynthesis, methionine => ethylene (M00368)
* C10-C20 isoprenoid biosynthesis, bacteria (M00364)
* C10-C20 isoprenoid biosynthesis, plants (M00366)
* Histidine biosynthesis, PRPP => histidine (M00026)
* Ornithine biosynthesis, glutamate => ornithine (M00028)
* Pyrimidine degradation, uracil => beta-alanine, thymine => 3-aminoisobutanoate (M00046)
* De novo purine biosynthesis, PRPP + glutamine => IMP (M00048)
* Adenine ribonucleotide biosynthesis, IMP => ADP,ATP (M00049)
* Guanine ribonucleotide biosynthesis, IMP => GDP,GTP (M00050)
* Pyrimidine ribonucleotide biosynthesis, UMP => UDP/UTP,CDP/CTP (M00052)
* Deoxyribonucleotide biosynthesis, ADP/GDP/CDP/UDP => dATP/dGTP/dCTP/dUTP (M00053)
* Methionine salvage pathway (M00034)
* Leucine degradation, leucine => acetoacetate + acetyl-CoA (M00036)
* Tyrosine biosynthesis, chorismate => arogenate => tyrosine (M00040)
* beta-Oxidation, acyl-CoA synthesis (M00086)
* Flavanone biosynthesis, phenylalanine => naringenin (M00137)
* Flavonoid biosynthesis, naringenin => pelargonidin (M00138)
* N-glycan precursor biosynthesis (M00055)
* Monolignol biosynthesis, phenylalanine/tyrosine => monolignol (M00039)
* Castasterone biosynthesis, plants, campesterol => castasterone (M00371)
* Citrate cycle, first carbon oxidation, oxaloacetate => 2-oxoglutarate (M00010)
* Glyoxylate cycle (M00012)
* Glycolysis, core module involving three-carbon compounds (M00002)
* Gluconeogenesis, oxaloacetate => fructose-6P (M00003)
* Pentose phosphate pathway (Pentose phosphate cycle) (M00004)
* PRPP biosynthesis, ribose-5P => PRPP (M00005)
* Pentose phosphate pathway, oxidative phase, glucose-6P => ribulose-5P (M00006)
* Glycolysis (Embden-Meyerhof pathway), glucose => pyruvate (M00001)
* Abscisic acid biosynthesis, plants, 9'-cis-neoxanthin/9-cis-violaxanthin => abscisic acid (M00372)
* Ascorbate biosynthesis, plants, fructose-6P => ascorbate (M00114)
* NAD biosynthesis, aspartate => quinolinate => NAD (M00115)
* Glutathione biosynthesis, glutamate => glutathione (M00118)
* Fatty acid elongation in endoplasmic reticulum (M00415)
* Pentose phosphate pathway, non-oxidative phase, fructose-6P => ribose-5P (M00007)
* Proline biosynthesis, glutamate => proline (M00015)
* Threonine biosynthesis, aspartate => homoserine => threonine (M00018)
* Coenzyme A biosynthesis, pantothenate => CoA (M00120)
* Heme biosynthesis, plants and bacteria, glutamate => heme (M00121)
* Biotin biosynthesis, pimeloyl-ACP/CoA => biotin (M00123)
* C5 isoprenoid biosynthesis, mevalonate pathway (M00095)
* C5 isoprenoid biosynthesis, non-mevalonate pathway (M00096)
* Lycopene biosynthesis, geranylgeranyl-PP => lycopene (M00097)
* Acylglycerol degradation (M00098)
* Sphingosine biosynthesis (M00099)
* Sphingosine degradation (M00100)
* C4-dicarboxylic acid cycle, phosphoenolpyruvate carboxykinase type (M00170)
* C4-dicarboxylic acid cycle, NAD - malic enzyme type (M00171)
* C4-dicarboxylic acid cycle, NADP - malic enzyme type (M00172)
* UDP-Glc biosynthesis, Glc => UDP-Glc (M00549)
* Betaine biosynthesis, choline => betaine (M00555)
* Glycine cleavage system (M00621)
* Assimilatory nitrate reduction, nitrate => ammonia (M00531)
* N-glycosylation by oligosaccharyltransferase (M00072)
* N-glycan precursor trimming (M00073)
* Isoleucine biosynthesis, threonine => 2-oxobutanoate => isoleucine (M00570)
* Leucine biosynthesis, 2-oxoisovalerate => 2-oxoisocaproate (M00432)
* Pectin degradation (M00081)
* Fatty acid biosynthesis, initiation (M00082)
* Fatty acid biosynthesis, elongation (M00083)
* CAM (Crassulacean acid metabolism), dark (M00168)
* Pyruvate oxidation, pyruvate => acetyl-CoA (M00307)
* beta-Oxidation (M00087)
* Triacylglycerol biosynthesis (M00089)
* Phosphatidylethanolamine (PE) biosynthesis, ethanolamine => PE (M00092)
* Ceramide biosynthesis (M00094)
* CAM (Crassulacean acid metabolism), light (M00169)
* Arginine biosynthesis, ornithine => arginine (M00844)
* Glycogen biosynthesis, glucose-1P => glycogen/starch (M00854)
* Lipoic acid biosynthesis, eukaryotes, octanoyl-ACP => dihydrolipoyl-H (M00882)
* Molybdenum cofactor biosynthesis, GTP => molybdenum cofactor (M00880)
* UDP-GlcNAc biosynthesis, eukaryotes, Fru-6P => UDP-GlcNAc (M00892)
* Phenylalanine biosynthesis, chorismate => arogenate => phenylalanine (M00910)
* Pyrimidine deoxyribonucleotide biosynthesis, UDP => dTTP (M00938)
* Gibberellin A12 biosynthesis, plants, GAPP => GA12 (M00927)
* Proline degradation, proline => glutamate (M00970)
* Proline metabolism (M00972)
* Phytosterol biosynthesis, squalene 2,3-epoxide => campesterol/sitosterol (M00917)
* Phylloquinone biosynthesis, chorismate (+ phytyl-PP) => phylloquinol (M00932)
* Plastoquinone biosynthesis, homogentisate + solanesyl-PP => plastoquinol (M00933)
* Pyridoxal phosphate biosynthesis, R5P + glyceraldehyde-3P + glutamine => pyridoxal-P (M00916)
* Thiamine biosynthesis, plants, AIR (+ NAD+) => TMP/thiamine/TPP (M00897)
* Thiamine salvage pathway, HMP/HET => TMP (M00899)
* Gibberellin A4/A1 biosynthesis, plants, GA12/GA53 => GA4/GA1 (M00928)
* UDP-L-Ara biosynthesis, L-Ala => UDP-L-Ala (M00998)
* GDP-L-Fuc biosynthesis, GDP-Man => GDP-L-Fuc (M01016)
* UDP-Xyl/L-Ara biosynthesis, UDP-Glc => UDP-Xyl => UDP-L-Ala (M00997)
* Lutein biosynthesis, plants, lycopene => lutein (M01040)
* UDP-GlcA/GalA biosynthesis, UDP-Glc => UDP-GlcA => UDP-GalA (M00999)
* Sulfoquinovosyldiacylglycerol (SQDG) biosynthesis, glucose-1P => SQDG (M01048)
* UDP-L-Rha biosynthesis, UDP-Glc => UDP-L-Rha (M01021)
* UDP-GlcA biosynthesis, myo-inositol => GlcA => UDP-GlcA (M00994)
* Xanthophyll cycle (M01046)
* UDP-GlcNAc biosynthesis, GlcNAc => UDP-GlcNAc (M01003)
* GDP-Man biosynthesis, Man => GDP-Man (M01015)
* Assimilatory sulfate reduction, plants, sulfate => H2S (M00987)
* Zeaxanthin biosynthesis, lycopene => beta-carotene => zeaxanthin (M01045)
* GDP-L-Fuc biosynthesis, L-Fuc => GDP-L-Fuc (M01001)
* GDP-Man biosynthesis, Fru-6P => GDP-Man (M01000)

Related pathways:
* Glycolysis / Gluconeogenesis; Citrate cycle (TCA cycle); Pentose phosphate pathway; Pentose and glucuronate interconversions; Fructose and mannose metabolism; Galactose metabolism; Ascorbate and aldarate metabolism; Fatty acid biosynthesis; Fatty acid elongation; Fatty acid degradation; Cutin, suberine and wax biosynthesis; Steroid biosynthesis; Ubiquinone and other terpenoid-quinone biosynthesis; Oxidative phosphorylation; Photosynthesis; Photosynthesis - antenna proteins; Arginine biosynthesis; Purine metabolism; Caffeine metabolism; Pyrimidine metabolism; Alanine, aspartate and glutamate metabolism; Glycine, serine and threonine metabolism; Monobactam biosynthesis; Cysteine and methionine metabolism; Valine, leucine and isoleucine degradation; Valine, leucine and isoleucine biosynthesis; Lysine biosynthesis; Lysine degradation; Arginine and proline metabolism; Histidine metabolism; Tyrosine metabolism; Phenylalanine metabolism; Tryptophan metabolism; Phenylalanine, tyrosine and tryptophan biosynthesis; beta-Alanine metabolism; Taurine and hypotaurine metabolism; Phosphonate and phosphinate metabolism; Selenocompound metabolism; Cyanoamino acid metabolism; D-Amino acid metabolism; Glutathione metabolism; Starch and sucrose metabolism; N-Glycan biosynthesis; Other glycan degradation; Various types of N-glycan biosynthesis; Other types of O-glycan biosynthesis; Amino sugar and nucleotide sugar metabolism; Glycosaminoglycan degradation; Exopolysaccharide biosynthesis; Glycerolipid metabolism; Inositol phosphate metabolism; Glycosylphosphatidylinositol (GPI)-anchor biosynthesis; Glycerophospholipid metabolism; Ether lipid metabolism; Arachidonic acid metabolism; Linoleic acid metabolism; alpha-Linolenic acid metabolism; Sphingolipid metabolism; Glycosphingolipid biosynthesis - lacto and neolacto series; Glycosphingolipid biosynthesis - globo and isoglobo series; Glycosphingolipid biosynthesis - ganglio series; Pyruvate metabolism; Glyoxylate and dicarboxylate metabolism; Propanoate metabolism; Butanoate metabolism; C5-Branched dibasic acid metabolism; One carbon pool by folate; Carbon fixation in photosynthetic organisms; Thiamine metabolism; Riboflavin metabolism; Vitamin B6 metabolism; Nicotinate and nicotinamide metabolism; Pantothenate and CoA biosynthesis; Biotin metabolism; Lipoic acid metabolism; Folate biosynthesis; Porphyrin metabolism; Terpenoid backbone biosynthesis; Monoterpenoid biosynthesis; Diterpenoid biosynthesis; Brassinosteroid biosynthesis; Carotenoid biosynthesis; Zeatin biosynthesis; Sesquiterpenoid and triterpenoid biosynthesis; Nitrogen metabolism; Sulfur metabolism; Phenylpropanoid biosynthesis; Flavonoid biosynthesis; Anthocyanin biosynthesis; Isoflavonoid biosynthesis; Flavone and flavonol biosynthesis; Isoquinoline alkaloid biosynthesis; Tropane, piperidine and pyridine alkaloid biosynthesis; Betalain biosynthesis; Glucosinolate biosynthesis; Biosynthesis of various plant secondary metabolites; Biosynthesis of unsaturated fatty acids
